SRR9220657.asm1 (Gibbons-Lab/2021_microbiome_course_data): Glycerolipid metabolism
Organism: an organism or community that the file does not name
3 reactions and 11 genes.
The model file names no subsystems; reactions are grouped by the subsystem or pathway that their identifiers have in BiGG, VMH, KEGG or MetaCyc, so a group may be only a fragment of its pathway.

1. Alcohol dehydrogenase  glycerol  NADP, EC 1.1.1.2, 1.1.1.21, 1.1.1.372, 1.1.1.72
   D-Glyceraldehyde + H+ + NADPH <=> Glycerol + NADP+  (cytosol)
   Genes: k141_100_7 or k141_122_45 or k141_183_159 or k141_56_160 or k141_56_74 or k141_6_20

2. Dihydroxyacetone kinase, EC 2.7.1.29
   ATP + Dihydroxyacetone => ADP + Dihydroxyacetone phosphate + H+  (cytosol)
   Genes: k141_59_37 or k141_94_17

3. D-Glyceraldehyde dehydrogenase, EC 1.2.1.3
   D-Glyceraldehyde + H2O + NAD+ => (R)-Glycerate + 2 H+ + NADH  (cytosol)
   Genes: k141_122_44 or k141_183_135 or k141_56_177

Genes: k141_100_7, k141_122_45, k141_183_159, k141_56_160, k141_56_74, k141_6_20, k141_59_37, k141_94_17, k141_122_44, k141_183_135, k141_56_177